One subsystem of Path2Models BMID000000140396, a genome-scale metabolic model of Desulfovibrio desulfuricans ND132: 1 reaction and 6 genes.
The model assigns no subsystems; reactions are grouped by the KEGG pathway of their KEGG reaction, so a group may be only a fragment of its pathway. Arrows are two-way because the pipeline did not curate directions.

reaction | equation | compartment | EC | gene rule | PMID
Urea amidohydrolase | 2 H(+) + urea + H2O <-> CO(2) + 2 NH4(+) | intracellular | 3.5.1.5 | DND132_1432 or DND132_1433 or DND132_1434 or MetaCyc_GH21_1467_MONOMER or MetaCyc_GH21_1468_MONOMER or MetaCyc_GH21_1469_MONOMER | -

Genes: DND132_1432, DND132_1433, DND132_1434, MetaCyc_GH21_1467_MONOMER, MetaCyc_GH21_1468_MONOMER, MetaCyc_GH21_1469_MONOMER

Subsystem: Atrazine degradation